AGORA2 Escherichia coli O157 H str 493 89: Tyrosine metabolism
Organism: Escherichia coli O157 H str 493 89
5 reactions and 8 genes.

reaction | equation | compartment | EC | gene rule | PMID
Arogenate dehydrogenase (NAD+) | L-Arogenate + NAD+ <=> CO2 + NADH + L-tyrosine | cytosol | 1.3.1.43 | 926027.3.1277_10_23.peg | -
2-iminoacetate synthase | S-Adenosyl-L-methionine + NADPH + L-tyrosine <=> 5-Deoxyadenosine + H+ + Iminoglycine + L-methionine + NADP+ + p-Cresol | cytosol | - | 926027.3.2863.peg | -
Tyrosine Transaminase | 2-Oxoglutarate + L-tyrosine <=> 3-(4-hydroxyphenyl)pyruvate + L-glutamate | cytosol | 2.6.1.1, 2.6.1.5, 2.6.1.57, 2.6.1.9 | 926027.3.2934_16.peg or 926027.3.3211_21.peg or 926027.3.3212_21.peg or 926027.3.4168_16_21.peg or 926027.3.4168_16_21.peg or 926027.3.708_20.peg | -
prephenate dehydrogenase | NAD+ + Prephenate => 3-(4-hydroxyphenyl)pyruvate + CO2 + NADH | cytosol | 1.3.1.12 | 926027.3.1277_10_23.peg | -
PrephenateNADP+ oxidoreductase(decarboxylating) | NADP+ + Prephenate => 3-(4-hydroxyphenyl)pyruvate + CO2 + NADPH | cytosol | 1.3.1.13 | KEQ_RS0111415 | -

Genes: 926027.3.2863.peg, 926027.3.1277_10_23.peg, KEQ_RS0111415, 926027.3.2934_16.peg, 926027.3.3211_21.peg, 926027.3.3212_21.peg, 926027.3.4168_16_21.peg, 926027.3.708_20.peg